A KEGG organism pathway
Organism: Pseudomonas citronellolis (Prokaryotes > Bacteria > other Gammaproteobacteria > Pseudomonas) (part 1 of 11)
Genes are placed on KEGG's reference pathway by orthology. The organism may not use every step.

## Reaction sequence 1
Step 1: Acetyl-[acyl-carrier protein] + Malonyl-[acyl-carrier protein] <=> Acetoacetyl-[acp]. Acetyl-[acyl-carrier protein] + Malonyl-[acyl-carrier protein] <=> Acetoacetyl-[acp] + CO2 + Acyl-carrier protein (R04355, EC 2.3.1.179, 2.3.1.41). Catalysed by 3-oxoacyl-[acyl-carrier-protein] synthase I: fabB (PcP3B5_40290); 3-oxoacyl-[acyl-carrier-protein] synthase II: fabF_1 (PcP3B5_19670), fabF_2 (PcP3B5_44370).
Step 2: Acetoacetyl-[acp] <=> (3R)-3-Hydroxybutanoyl-[acyl-carrier protein]. (3R)-3-Hydroxybutanoyl-[acyl-carrier protein] + NADP+ <=> Acetoacetyl-[acp] + NADPH + H+ (R04533, EC 1.1.1.100). Catalysed by 3-oxoacyl-[acyl-carrier protein] reductase: fabG_3 (PcP3B5_12430), fabG_6 (PcP3B5_19650), fabG_9 (PcP3B5_25590), tsaC1_2 (PcP3B5_30250), fabG_11 (PcP3B5_31660), fabG_14 (PcP3B5_34620), bdcA (PcP3B5_36650), fabG_15 (PcP3B5_42350), fabG_16 (PcP3B5_42610), fabG_17 (PcP3B5_42730), budC (PcP3B5_43520), fabG_19 (PcP3B5_55410).
Step 3: (3R)-3-Hydroxybutanoyl-[acyl-carrier protein] <=> But-2-enoyl-[acyl-carrier protein]. (3R)-3-Hydroxybutanoyl-[acyl-carrier protein] <=> But-2-enoyl-[acyl-carrier protein] + H2O (R04428, EC 4.2.1.59). Catalysed by 3-hydroxyacyl-[acyl-carrier protein] dehydratase / trans-2-decenoyl-[acyl-carrier protein] isomerase: fabA (PcP3B5_40280); 3-hydroxyacyl-[acyl-carrier-protein] dehydratase: fabZ (PcP3B5_47610).
Step 4: But-2-enoyl-[acyl-carrier protein] <=> Butyryl-[acp]. Butyryl-[acp] + NAD+ <=> But-2-enoyl-[acyl-carrier protein] + NADH + H+ (R04429, EC 1.3.1.9). Catalysed by enoyl-[acyl-carrier protein] reductase I: fabI (PcP3B5_22120); enoyl-[acyl-carrier protein] reductase / trans-2-enoyl-CoA reductase (NAD+): PcP3B5_19840. Alternatively: Butyryl-[acp] + NADP+ <=> But-2-enoyl-[acyl-carrier protein] + NADPH + H+ (R04430, EC 1.3.1.10). Catalysed by enoyl-[acyl-carrier protein] reductase I: fabI.
Step 5: Butyryl-[acp] + Malonyl-[acyl-carrier protein] <=> 3-Oxohexanoyl-[acp]. Butyryl-[acp] + Malonyl-[acyl-carrier protein] <=> 3-Oxohexanoyl-[acp] + CO2 + Acyl-carrier protein (R04952, EC 2.3.1.179, 2.3.1.41). Catalysed by 3-oxoacyl-[acyl-carrier-protein] synthase I: fabB; 3-oxoacyl-[acyl-carrier-protein] synthase II: fabF_1, fabF_2.
Step 6: 3-Oxohexanoyl-[acp] <=> (3R)-3-Hydroxyhexanoyl-[acyl-carrier protein]. (3R)-3-Hydroxyhexanoyl-[acyl-carrier protein] + NADP+ <=> 3-Oxohexanoyl-[acp] + NADPH + H+ (R04953, EC 1.1.1.100). Catalysed by 3-oxoacyl-[acyl-carrier protein] reductase: fabG_3, fabG_6, fabG_9, tsaC1_2, fabG_11, fabG_14, bdcA, fabG_15, fabG_16, fabG_17, budC, fabG_19.
Step 7: (3R)-3-Hydroxyhexanoyl-[acyl-carrier protein] <=> trans-Hex-2-enoyl-[acp]. (3R)-3-Hydroxyhexanoyl-[acyl-carrier protein] <=> trans-Hex-2-enoyl-[acp] + H2O (R04954, EC 4.2.1.59). Catalysed by 3-hydroxyacyl-[acyl-carrier protein] dehydratase / trans-2-decenoyl-[acyl-carrier protein] isomerase: fabA; 3-hydroxyacyl-[acyl-carrier-protein] dehydratase: fabZ.
Step 8: trans-Hex-2-enoyl-[acp] <=> Hexanoyl-[acp]. Hexanoyl-[acp] + NAD+ <=> trans-Hex-2-enoyl-[acp] + NADH + H+ (R04955, EC 1.3.1.9). Catalysed by enoyl-[acyl-carrier protein] reductase I: fabI; enoyl-[acyl-carrier protein] reductase / trans-2-enoyl-CoA reductase (NAD+): PcP3B5_19840. Alternatively: Hexanoyl-[acp] + NADP+ <=> trans-Hex-2-enoyl-[acp] + NADPH + H+ (R04956, EC 1.3.1.10). Catalysed by enoyl-[acyl-carrier protein] reductase I: fabI.
Step 9: Hexanoyl-[acp] + Malonyl-[acyl-carrier protein] <=> 3-Oxooctanoyl-[acp]. Hexanoyl-[acp] + Malonyl-[acyl-carrier protein] <=> 3-Oxooctanoyl-[acp] + CO2 + Acyl-carrier protein (R04957, EC 2.3.1.179, 2.3.1.41). Catalysed by 3-oxoacyl-[acyl-carrier-protein] synthase I: fabB; 3-oxoacyl-[acyl-carrier-protein] synthase II: fabF_1, fabF_2.
Step 10: 3-Oxooctanoyl-[acp] <=> (3R)-3-Hydroxyoctanoyl-[acyl-carrier protein]. (3R)-3-Hydroxyoctanoyl-[acyl-carrier protein] + NADP+ <=> 3-Oxooctanoyl-[acp] + NADPH + H+ (R04536, EC 1.1.1.100). Catalysed by 3-oxoacyl-[acyl-carrier protein] reductase: fabG_3, fabG_6, fabG_9, tsaC1_2, fabG_11, fabG_14, bdcA, fabG_15, fabG_16, fabG_17, budC, fabG_19.
Step 11: (3R)-3-Hydroxyoctanoyl-[acyl-carrier protein] <=> trans-Oct-2-enoyl-[acp]. (3R)-3-Hydroxyoctanoyl-[acyl-carrier protein] <=> trans-Oct-2-enoyl-[acp] + H2O (R04537, EC 4.2.1.59). Catalysed by 3-hydroxyacyl-[acyl-carrier protein] dehydratase / trans-2-decenoyl-[acyl-carrier protein] isomerase: fabA; 3-hydroxyacyl-[acyl-carrier-protein] dehydratase: fabZ.
Step 12: trans-Oct-2-enoyl-[acp] <=> Octanoyl-[acp]. Octanoyl-[acp] + NAD+ <=> trans-Oct-2-enoyl-[acp] + NADH + H+ (R04958, EC 1.3.1.9). Catalysed by enoyl-[acyl-carrier protein] reductase I: fabI; enoyl-[acyl-carrier protein] reductase / trans-2-enoyl-CoA reductase (NAD+): PcP3B5_19840. Alternatively: Octanoyl-[acp] + NADP+ <=> trans-Oct-2-enoyl-[acp] + NADPH + H+ (R04959, EC 1.3.1.10). Catalysed by enoyl-[acyl-carrier protein] reductase I: fabI.
Step 13: Octanoyl-[acp] + Malonyl-[acyl-carrier protein] <=> 3-Oxodecanoyl-[acp]. Octanoyl-[acp] + Malonyl-[acyl-carrier protein] <=> 3-Oxodecanoyl-[acp] + CO2 + Acyl-carrier protein (R04960, EC 2.3.1.179, 2.3.1.41). Catalysed by 3-oxoacyl-[acyl-carrier-protein] synthase I: fabB; 3-oxoacyl-[acyl-carrier-protein] synthase II: fabF_1, fabF_2.
Step 14: 3-Oxodecanoyl-[acp] <=> (3R)-3-Hydroxydecanoyl-[acyl-carrier protein]. (3R)-3-Hydroxydecanoyl-[acyl-carrier protein] + NADP+ <=> 3-Oxodecanoyl-[acp] + NADPH (R04534, EC 1.1.1.100). Catalysed by 3-oxoacyl-[acyl-carrier protein] reductase: fabG_3, fabG_6, fabG_9, tsaC1_2, fabG_11, fabG_14, bdcA, fabG_15, fabG_16, fabG_17, budC, fabG_19.
Step 15: (3R)-3-Hydroxydecanoyl-[acyl-carrier protein] <=> trans-Dec-2-enoyl-[acp]. (3R)-3-Hydroxydecanoyl-[acyl-carrier protein] <=> trans-Dec-2-enoyl-[acp] + H2O (R04535, EC 4.2.1.59). Catalysed by 3-hydroxyacyl-[acyl-carrier protein] dehydratase / trans-2-decenoyl-[acyl-carrier protein] isomerase: fabA; 3-hydroxyacyl-[acyl-carrier-protein] dehydratase: fabZ.
Step 16: trans-Dec-2-enoyl-[acp] <=> Decanoyl-[acp]. Decanoyl-[acp] + NAD+ <=> trans-Dec-2-enoyl-[acp] + NADH + H+ (R04961, EC 1.3.1.9). Catalysed by enoyl-[acyl-carrier protein] reductase I: fabI; enoyl-[acyl-carrier protein] reductase / trans-2-enoyl-CoA reductase (NAD+): PcP3B5_19840. Alternatively: Decanoyl-[acp] + NADP+ <=> trans-Dec-2-enoyl-[acp] + NADPH + H+ (R04962, EC 1.3.1.10). Catalysed by enoyl-[acyl-carrier protein] reductase I: fabI.
Step 17: Decanoyl-[acp] + Malonyl-[acyl-carrier protein] <=> 3-Oxododecanoyl-[acp]. Decanoyl-[acp] + Malonyl-[acyl-carrier protein] <=> 3-Oxododecanoyl-[acp] + CO2 + Acyl-carrier protein (R04963, EC 2.3.1.179, 2.3.1.41). Catalysed by 3-oxoacyl-[acyl-carrier-protein] synthase I: fabB; 3-oxoacyl-[acyl-carrier-protein] synthase II: fabF_1, fabF_2.
Step 18: 3-Oxododecanoyl-[acp] <=> (3R)-3-Hydroxydodecanoyl-[acyl-carrier protein]. (3R)-3-Hydroxydodecanoyl-[acyl-carrier protein] + NADP+ <=> 3-Oxododecanoyl-[acp] + NADPH + H+ (R04964, EC 1.1.1.100). Catalysed by 3-oxoacyl-[acyl-carrier protein] reductase: fabG_3, fabG_6, fabG_9, tsaC1_2, fabG_11, fabG_14, bdcA, fabG_15, fabG_16, fabG_17, budC, fabG_19.
Step 19: (3R)-3-Hydroxydodecanoyl-[acyl-carrier protein] <=> trans-Dodec-2-enoyl-[acp]. (3R)-3-Hydroxydodecanoyl-[acyl-carrier protein] <=> trans-Dodec-2-enoyl-[acp] + H2O (R04965, EC 4.2.1.59). Catalysed by 3-hydroxyacyl-[acyl-carrier protein] dehydratase / trans-2-decenoyl-[acyl-carrier protein] isomerase: fabA; 3-hydroxyacyl-[acyl-carrier-protein] dehydratase: fabZ.
Step 20: trans-Dodec-2-enoyl-[acp] <=> Dodecanoyl-[acyl-carrier protein]. Dodecanoyl-[acyl-carrier protein] + NAD+ <=> trans-Dodec-2-enoyl-[acp] + NADH + H+ (R04724, EC 1.3.1.9). Catalysed by enoyl-[acyl-carrier protein] reductase I: fabI; enoyl-[acyl-carrier protein] reductase / trans-2-enoyl-CoA reductase (NAD+): PcP3B5_19840. Alternatively: Dodecanoyl-[acyl-carrier protein] + NADP+ <=> trans-Dodec-2-enoyl-[acp] + NADPH + H+ (R04725, EC 1.3.1.10). Catalysed by enoyl-[acyl-carrier protein] reductase I: fabI.
Step 21: Dodecanoyl-[acyl-carrier protein] + Malonyl-[acyl-carrier protein] <=> 3-Oxotetradecanoyl-[acp]. Dodecanoyl-[acyl-carrier protein] + Malonyl-[acyl-carrier protein] <=> 3-Oxotetradecanoyl-[acp] + CO2 + Acyl-carrier protein (R04726, EC 2.3.1.179, 2.3.1.41). Catalysed by 3-oxoacyl-[acyl-carrier-protein] synthase I: fabB; 3-oxoacyl-[acyl-carrier-protein] synthase II: fabF_1, fabF_2.
Step 22: 3-Oxotetradecanoyl-[acp] <=> (3R)-3-Hydroxytetradecanoyl-[acyl-carrier protein]. (3R)-3-Hydroxytetradecanoyl-[acyl-carrier protein] + NADP+ <=> 3-Oxotetradecanoyl-[acp] + NADPH + H+ (R04566, EC 1.1.1.100). Catalysed by 3-oxoacyl-[acyl-carrier protein] reductase: fabG_3, fabG_6, fabG_9, tsaC1_2, fabG_11, fabG_14, bdcA, fabG_15, fabG_16, fabG_17, budC, fabG_19.
Step 23: (3R)-3-Hydroxytetradecanoyl-[acyl-carrier protein] <=> trans-Tetradec-2-enoyl-[acp]. (3R)-3-Hydroxytetradecanoyl-[acyl-carrier protein] <=> trans-Tetradec-2-enoyl-[acp] + H2O (R04568, EC 4.2.1.59). Catalysed by 3-hydroxyacyl-[acyl-carrier protein] dehydratase / trans-2-decenoyl-[acyl-carrier protein] isomerase: fabA; 3-hydroxyacyl-[acyl-carrier-protein] dehydratase: fabZ.
Step 24: trans-Tetradec-2-enoyl-[acp] <=> Tetradecanoyl-[acp]. Tetradecanoyl-[acp] + NAD+ <=> trans-Tetradec-2-enoyl-[acp] + NADH + H+ (R04966, EC 1.3.1.9). Catalysed by enoyl-[acyl-carrier protein] reductase I: fabI; enoyl-[acyl-carrier protein] reductase / trans-2-enoyl-CoA reductase (NAD+): PcP3B5_19840. Alternatively: Tetradecanoyl-[acp] + NADP+ <=> trans-Tetradec-2-enoyl-[acp] + NADPH + H+ (R04967, EC 1.3.1.10). Catalysed by enoyl-[acyl-carrier protein] reductase I: fabI.
Step 25: Tetradecanoyl-[acp] + Malonyl-[acyl-carrier protein] <=> 3-Oxohexadecanoyl-[acp]. Tetradecanoyl-[acp] + Malonyl-[acyl-carrier protein] <=> 3-Oxohexadecanoyl-[acp] + CO2 + Acyl-carrier protein (R04968, EC 2.3.1.179, 2.3.1.41). Catalysed by 3-oxoacyl-[acyl-carrier-protein] synthase I: fabB; 3-oxoacyl-[acyl-carrier-protein] synthase II: fabF_1, fabF_2.
Step 26: 3-Oxohexadecanoyl-[acp] <=> (3R)-3-Hydroxypalmitoyl-[acyl-carrier protein]. (3R)-3-Hydroxypalmitoyl-[acyl-carrier protein] + NADP+ <=> 3-Oxohexadecanoyl-[acp] + NADPH + H+ (R04543, EC 1.1.1.100). Catalysed by 3-oxoacyl-[acyl-carrier protein] reductase: fabG_3, fabG_6, fabG_9, tsaC1_2, fabG_11, fabG_14, bdcA, fabG_15, fabG_16, fabG_17, budC, fabG_19.
Step 27: (3R)-3-Hydroxypalmitoyl-[acyl-carrier protein] <=> trans-Hexadec-2-enoyl-[acp]. (3R)-3-Hydroxypalmitoyl-[acyl-carrier protein] <=> trans-Hexadec-2-enoyl-[acp] + H2O (R04544, EC 4.2.1.59). Catalysed by 3-hydroxyacyl-[acyl-carrier protein] dehydratase / trans-2-decenoyl-[acyl-carrier protein] isomerase: fabA; 3-hydroxyacyl-[acyl-carrier-protein] dehydratase: fabZ.
Step 28: trans-Hexadec-2-enoyl-[acp] <=> Hexadecanoyl-[acp]. Hexadecanoyl-[acp] + NAD+ <=> trans-Hexadec-2-enoyl-[acp] + NADH + H+ (R04969, EC 1.3.1.9). Catalysed by enoyl-[acyl-carrier protein] reductase I: fabI; enoyl-[acyl-carrier protein] reductase / trans-2-enoyl-CoA reductase (NAD+): PcP3B5_19840. Alternatively: Hexadecanoyl-[acp] + NADP+ <=> trans-Hexadec-2-enoyl-[acp] + NADPH + H+ (R04970, EC 1.3.1.10). Catalysed by enoyl-[acyl-carrier protein] reductase I: fabI.

## Reaction sequence 2
Step 1: Palmitoyl-CoA <=> trans-Hexadec-2-enoyl-CoA. Palmitoyl-CoA + FAD <=> trans-Hexadec-2-enoyl-CoA + FADH2 (R01279, EC 1.3.8.7, 1.3.8.8, 1.3.99.-). Catalysed by acyl-CoA dehydrogenase: acdA_1 (PcP3B5_02200), mmgC_8 (PcP3B5_24260), bbsG (PcP3B5_24320), PcP3B5_31070, acrC_4 (PcP3B5_42240), acrC_5 (PcP3B5_57470); long-chain-acyl-CoA dehydrogenase: mmgC_5 (PcP3B5_11960), mmgC_6 (PcP3B5_15090), mmgC_12 (PcP3B5_42220); acyl-CoA dehydrogenase: fadE (PcP3B5_20920).
Step 2: trans-Hexadec-2-enoyl-CoA <=> (S)-3-Hydroxyhexadecanoyl-CoA. (S)-3-Hydroxyhexadecanoyl-CoA <=> trans-Hexadec-2-enoyl-CoA + H2O (R04738, EC 4.2.1.17). Catalysed by enoyl-CoA hydratase: paaF_4 (PcP3B5_34000); 3-hydroxyacyl-CoA dehydrogenase / enoyl-CoA hydratase / 3-hydroxybutyryl-CoA epimerase: fadJ_2 (PcP3B5_38490); 3-hydroxyacyl-CoA dehydrogenase / enoyl-CoA hydratase / 3-hydroxybutyryl-CoA epimerase / enoyl-CoA isomerase: fadB_2 (PcP3B5_19130).
Step 3: (S)-3-Hydroxyhexadecanoyl-CoA <=> 3-Oxopalmitoyl-CoA. (S)-3-Hydroxyhexadecanoyl-CoA + NAD+ <=> 3-Oxopalmitoyl-CoA + NADH + H+ (R04737, EC 1.1.1.35). Catalysed by 3-hydroxyacyl-CoA dehydrogenase / enoyl-CoA hydratase / 3-hydroxybutyryl-CoA epimerase: fadJ_2; 3-hydroxyacyl-CoA dehydrogenase / enoyl-CoA hydratase / 3-hydroxybutyryl-CoA epimerase / enoyl-CoA isomerase: fadB_2; 3-hydroxyacyl-CoA dehydrogenase: fadJ_1 (PcP3B5_00660).
Step 4: 3-Oxopalmitoyl-CoA <=> Tetradecanoyl-CoA + Acetyl-CoA. Tetradecanoyl-CoA + Acetyl-CoA <=> CoA + 3-Oxopalmitoyl-CoA (R03991, EC 2.3.1.16). Catalysed by acetyl-CoA acyltransferase: fadA_1 (PcP3B5_19140), fadA_3 (PcP3B5_38640), fadA_4 (PcP3B5_42290).
Step 5: Tetradecanoyl-CoA <=> trans-Tetradec-2-enoyl-CoA. Tetradecanoyl-CoA + FAD <=> trans-Tetradec-2-enoyl-CoA + FADH2 (R03990, EC 1.3.8.7, 1.3.8.8, 1.3.99.-). Catalysed by acyl-CoA dehydrogenase: acdA_1, mmgC_8, bbsG, PcP3B5_31070, acrC_4, acrC_5; long-chain-acyl-CoA dehydrogenase: mmgC_5, mmgC_6, mmgC_12; acyl-CoA dehydrogenase: fadE.
Step 6: trans-Tetradec-2-enoyl-CoA <=> (S)-3-Hydroxytetradecanoyl-CoA. (S)-3-Hydroxytetradecanoyl-CoA <=> trans-Tetradec-2-enoyl-CoA + H2O (R04740, EC 4.2.1.17). Catalysed by enoyl-CoA hydratase: paaF_4; 3-hydroxyacyl-CoA dehydrogenase / enoyl-CoA hydratase / 3-hydroxybutyryl-CoA epimerase: fadJ_2; 3-hydroxyacyl-CoA dehydrogenase / enoyl-CoA hydratase / 3-hydroxybutyryl-CoA epimerase / enoyl-CoA isomerase: fadB_2.
Step 7: (S)-3-Hydroxytetradecanoyl-CoA <=> 3-Oxotetradecanoyl-CoA. (S)-3-Hydroxytetradecanoyl-CoA + NAD+ <=> 3-Oxotetradecanoyl-CoA + NADH (R04739, EC 1.1.1.35). Catalysed by 3-hydroxyacyl-CoA dehydrogenase / enoyl-CoA hydratase / 3-hydroxybutyryl-CoA epimerase: fadJ_2; 3-hydroxyacyl-CoA dehydrogenase / enoyl-CoA hydratase / 3-hydroxybutyryl-CoA epimerase / enoyl-CoA isomerase: fadB_2; 3-hydroxyacyl-CoA dehydrogenase: fadJ_1.
Step 8: 3-Oxotetradecanoyl-CoA <=> Lauroyl-CoA + Acetyl-CoA. Lauroyl-CoA + Acetyl-CoA <=> CoA + 3-Oxotetradecanoyl-CoA (R03858, EC 2.3.1.16). Catalysed by acetyl-CoA acyltransferase: fadA_1, fadA_3, fadA_4.
Step 9: Lauroyl-CoA <=> 2-trans-Dodecenoyl-CoA. Lauroyl-CoA + FAD <=> 2-trans-Dodecenoyl-CoA + FADH2 (R03857, EC 1.3.8.7, 1.3.8.8, 1.3.99.-). Catalysed by acyl-CoA dehydrogenase: acdA_1, mmgC_8, bbsG, PcP3B5_31070, acrC_4, acrC_5; long-chain-acyl-CoA dehydrogenase: mmgC_5, mmgC_6, mmgC_12; acyl-CoA dehydrogenase: fadE.
Step 10: 2-trans-Dodecenoyl-CoA <=> (S)-3-Hydroxydodecanoyl-CoA. (S)-3-Hydroxydodecanoyl-CoA <=> 2-trans-Dodecenoyl-CoA + H2O (R04170, EC 4.2.1.17). Catalysed by enoyl-CoA hydratase: paaF_4; 3-hydroxyacyl-CoA dehydrogenase / enoyl-CoA hydratase / 3-hydroxybutyryl-CoA epimerase: fadJ_2; 3-hydroxyacyl-CoA dehydrogenase / enoyl-CoA hydratase / 3-hydroxybutyryl-CoA epimerase / enoyl-CoA isomerase: fadB_2.
Step 11: (S)-3-Hydroxydodecanoyl-CoA <=> 3-Oxododecanoyl-CoA. (S)-3-Hydroxydodecanoyl-CoA + NAD+ <=> 3-Oxododecanoyl-CoA + NADH + H+ (R04741, EC 1.1.1.35). Catalysed by 3-hydroxyacyl-CoA dehydrogenase / enoyl-CoA hydratase / 3-hydroxybutyryl-CoA epimerase: fadJ_2; 3-hydroxyacyl-CoA dehydrogenase / enoyl-CoA hydratase / 3-hydroxybutyryl-CoA epimerase / enoyl-CoA isomerase: fadB_2; 3-hydroxyacyl-CoA dehydrogenase: fadJ_1.
Step 12: 3-Oxododecanoyl-CoA <=> Decanoyl-CoA + Acetyl-CoA. Decanoyl-CoA + Acetyl-CoA <=> CoA + 3-Oxododecanoyl-CoA (R04742, EC 2.3.1.16). Catalysed by acetyl-CoA acyltransferase: fadA_1, fadA_3, fadA_4.
Step 13: Decanoyl-CoA <=> trans-Dec-2-enoyl-CoA. Decanoyl-CoA + FAD <=> trans-Dec-2-enoyl-CoA + FADH2 (R04754, EC 1.3.8.7, 1.3.8.8, 1.3.99.-). Catalysed by acyl-CoA dehydrogenase: acdA_1, mmgC_8, bbsG, PcP3B5_31070, acrC_4, acrC_5; long-chain-acyl-CoA dehydrogenase: mmgC_5, mmgC_6, mmgC_12; acyl-CoA dehydrogenase: fadE.
Step 14: trans-Dec-2-enoyl-CoA <=> (S)-Hydroxydecanoyl-CoA. (S)-Hydroxydecanoyl-CoA <=> trans-Dec-2-enoyl-CoA + H2O (R04744, EC 4.2.1.17). Catalysed by enoyl-CoA hydratase: paaF_4; 3-hydroxyacyl-CoA dehydrogenase / enoyl-CoA hydratase / 3-hydroxybutyryl-CoA epimerase: fadJ_2; 3-hydroxyacyl-CoA dehydrogenase / enoyl-CoA hydratase / 3-hydroxybutyryl-CoA epimerase / enoyl-CoA isomerase: fadB_2.
Step 15: (S)-Hydroxydecanoyl-CoA <=> 3-Oxodecanoyl-CoA. (S)-Hydroxydecanoyl-CoA + NAD+ <=> 3-Oxodecanoyl-CoA + NADH + H+ (R04743, EC 1.1.1.35). Catalysed by 3-hydroxyacyl-CoA dehydrogenase: fadJ_1.
Step 16: 3-Oxodecanoyl-CoA <=> Octanoyl-CoA + Acetyl-CoA. Octanoyl-CoA + Acetyl-CoA <=> CoA + 3-Oxodecanoyl-CoA (R03778, EC 2.3.1.16). Catalysed by acetyl-CoA acyltransferase: fadA_1, fadA_3, fadA_4.
Step 17: Octanoyl-CoA <=> trans-Oct-2-enoyl-CoA. Octanoyl-CoA + FAD <=> trans-Oct-2-enoyl-CoA + FADH2 (R03777, EC 1.3.8.7, 1.3.8.8, 1.3.99.-). Catalysed by acyl-CoA dehydrogenase: acdA_1, mmgC_8, bbsG, PcP3B5_31070, acrC_4, acrC_5; long-chain-acyl-CoA dehydrogenase: mmgC_5, mmgC_6, mmgC_12; acyl-CoA dehydrogenase: fadE.
Step 18: trans-Oct-2-enoyl-CoA <=> (S)-3-Hydroxyoctanoyl-CoA. (S)-3-Hydroxyoctanoyl-CoA <=> trans-Oct-2-enoyl-CoA + H2O (R04746, EC 4.2.1.17). Catalysed by enoyl-CoA hydratase: paaF_4; 3-hydroxyacyl-CoA dehydrogenase / enoyl-CoA hydratase / 3-hydroxybutyryl-CoA epimerase: fadJ_2; 3-hydroxyacyl-CoA dehydrogenase / enoyl-CoA hydratase / 3-hydroxybutyryl-CoA epimerase / enoyl-CoA isomerase: fadB_2.
Step 19: (S)-3-Hydroxyoctanoyl-CoA <=> 3-Oxooctanoyl-CoA. (S)-3-Hydroxyoctanoyl-CoA + NAD+ <=> 3-Oxooctanoyl-CoA + NADH + H+ (R04745, EC 1.1.1.35). Catalysed by 3-hydroxyacyl-CoA dehydrogenase / enoyl-CoA hydratase / 3-hydroxybutyryl-CoA epimerase: fadJ_2; 3-hydroxyacyl-CoA dehydrogenase / enoyl-CoA hydratase / 3-hydroxybutyryl-CoA epimerase / enoyl-CoA isomerase: fadB_2; 3-hydroxyacyl-CoA dehydrogenase: fadJ_1.
Step 20: 3-Oxooctanoyl-CoA <=> Hexanoyl-CoA + Acetyl-CoA. Hexanoyl-CoA + Acetyl-CoA <=> CoA + 3-Oxooctanoyl-CoA (R04747, EC 2.3.1.16). Catalysed by acetyl-CoA acyltransferase: fadA_1, fadA_3, fadA_4.
Step 21: Hexanoyl-CoA <=> trans-Hex-2-enoyl-CoA. Hexanoyl-CoA + FAD <=> trans-Hex-2-enoyl-CoA + FADH2 (R04751, EC 1.3.8.1, 1.3.8.7, 1.3.8.8, 1.3.99.-). Catalysed by butyryl-CoA dehydrogenase: mmgC_10 (PcP3B5_30330); acyl-CoA dehydrogenase: acdA_1, mmgC_8, bbsG, PcP3B5_31070, acrC_4, acrC_5; long-chain-acyl-CoA dehydrogenase: mmgC_5, mmgC_6, mmgC_12; acyl-CoA dehydrogenase: fadE.
Step 22: trans-Hex-2-enoyl-CoA <=> (S)-Hydroxyhexanoyl-CoA. (S)-Hydroxyhexanoyl-CoA <=> trans-Hex-2-enoyl-CoA + H2O (R04749, EC 4.2.1.17). Catalysed by enoyl-CoA hydratase: paaF_4; 3-hydroxyacyl-CoA dehydrogenase / enoyl-CoA hydratase / 3-hydroxybutyryl-CoA epimerase: fadJ_2; 3-hydroxyacyl-CoA dehydrogenase / enoyl-CoA hydratase / 3-hydroxybutyryl-CoA epimerase / enoyl-CoA isomerase: fadB_2.
Step 23: (S)-Hydroxyhexanoyl-CoA <=> 3-Oxohexanoyl-CoA. (S)-Hydroxyhexanoyl-CoA + NAD+ <=> 3-Oxohexanoyl-CoA + NADH + H+ (R04748, EC 1.1.1.35). Catalysed by 3-hydroxyacyl-CoA dehydrogenase / enoyl-CoA hydratase / 3-hydroxybutyryl-CoA epimerase: fadJ_2; 3-hydroxyacyl-CoA dehydrogenase / enoyl-CoA hydratase / 3-hydroxybutyryl-CoA epimerase / enoyl-CoA isomerase: fadB_2; 3-hydroxyacyl-CoA dehydrogenase: fadJ_1.
Step 24: 3-Oxohexanoyl-CoA <=> Butanoyl-CoA + Acetyl-CoA. Acetyl-CoA + Butanoyl-CoA <=> CoA + 3-Oxohexanoyl-CoA (R01177, EC 2.3.1.16, 2.3.1.9). Catalysed by acetyl-CoA C-acetyltransferase: thlA_1 (PcP3B5_09930), bktB (PcP3B5_25250), thlA_2 (PcP3B5_30320), thlA_3 (PcP3B5_30390), fadA_2 (PcP3B5_38500), phbA (PcP3B5_42830), thlA_4 (PcP3B5_54050), fadI (PcP3B5_55400); acetyl-CoA acyltransferase: fadA_1, fadA_3, fadA_4.
Step 25: Butanoyl-CoA <=> Crotonoyl-CoA. Butanoyl-CoA + FAD <=> FADH2 + Crotonoyl-CoA (R01175, EC 1.3.8.1, 1.3.8.7, 1.3.99.-). Catalysed by butyryl-CoA dehydrogenase: mmgC_10; acyl-CoA dehydrogenase: acdA_1, mmgC_8, bbsG, PcP3B5_31070, acrC_4, acrC_5; acyl-CoA dehydrogenase: fadE.
Step 26: Crotonoyl-CoA <=> (S)-3-Hydroxybutanoyl-CoA. (S)-3-Hydroxybutanoyl-CoA <=> Crotonoyl-CoA + H2O (R03026, EC 4.2.1.150, 4.2.1.17). Catalysed by enoyl-CoA hydratase: paaF_4; short-chain-enoyl-CoA hydratase: echA8_3 (PcP3B5_42670); 3-hydroxyacyl-CoA dehydrogenase / enoyl-CoA hydratase / 3-hydroxybutyryl-CoA epimerase: fadJ_2; 3-hydroxyacyl-CoA dehydrogenase / enoyl-CoA hydratase / 3-hydroxybutyryl-CoA epimerase / enoyl-CoA isomerase: fadB_2.
Step 27: (S)-3-Hydroxybutanoyl-CoA <=> Acetoacetyl-CoA. (S)-3-Hydroxybutanoyl-CoA + NAD+ <=> Acetoacetyl-CoA + NADH + H+ (R01975, EC 1.1.1.35). Catalysed by 3-hydroxyacyl-CoA dehydrogenase / enoyl-CoA hydratase / 3-hydroxybutyryl-CoA epimerase: fadJ_2; 3-hydroxyacyl-CoA dehydrogenase / enoyl-CoA hydratase / 3-hydroxybutyryl-CoA epimerase / enoyl-CoA isomerase: fadB_2; 3-hydroxyacyl-CoA dehydrogenase: fadJ_1.
Step 28: Acetoacetyl-CoA <=> Acetyl-CoA. 2 Acetyl-CoA <=> CoA + Acetoacetyl-CoA (R00238, EC 2.3.1.16, 2.3.1.9). Catalysed by acetyl-CoA C-acetyltransferase: thlA_1, bktB, thlA_2, thlA_3, fadA_2, phbA, thlA_4, fadI; acetyl-CoA acyltransferase: fadA_1, fadA_3, fadA_4.

## Reaction sequence 3
Step 1: Acetyl-CoA + Oxaloacetate <=> Citrate. Citrate + CoA <=> Acetyl-CoA + H2O + Oxaloacetate (R00351, EC 2.3.3.1, 2.3.3.5). Catalysed by citrate synthase: gltA_1 (PcP3B5_23700); 2-methylcitrate synthase: prpC (PcP3B5_51730).
Step 2: Citrate <=> Isocitrate. Citrate <=> cis-Aconitate + H2O (R01325, EC 4.2.1.3). Catalysed by aconitate hydratase: acnA (PcP3B5_35780); aconitate hydratase 2 / 2-methylisocitrate dehydratase: acnB (PcP3B5_22040). Then: Isocitrate <=> cis-Aconitate + H2O (R01900, EC 4.2.1.3). Catalysed by aconitate hydratase: acnA; aconitate hydratase 2 / 2-methylisocitrate dehydratase: acnB. Alternatively: Citrate <=> Isocitrate (R01324, EC 4.2.1.3). Catalysed by aconitate hydratase: acnA; aconitate hydratase 2 / 2-methylisocitrate dehydratase: acnB.
Step 3: Isocitrate <=> 2-Oxoglutarate. Isocitrate + NADP+ <=> Oxalosuccinate + NADPH + H+ (R01899, EC 1.1.1.42). Catalysed by isocitrate dehydrogenase: icd_1 (PcP3B5_38030), icd_2 (PcP3B5_38040). Then: Oxalosuccinate <=> 2-Oxoglutarate + CO2 (R00268, EC 1.1.1.42). Catalysed by isocitrate dehydrogenase: icd_1, icd_2. Alternatively: Isocitrate + NADP+ <=> 2-Oxoglutarate + CO2 + NADPH + H+ (R00267, EC 1.1.1.42). Catalysed by isocitrate dehydrogenase: icd_1, icd_2.
Step 4: 2-Oxoglutarate + Enzyme N6-(lipoyl)lysine => [Dihydrolipoyllysine-residue succinyltransferase] S-succinyldihydrolipoyllysine. 2-Oxoglutarate + Thiamin diphosphate <=> 3-Carboxy-1-hydroxypropyl-ThPP + CO2 (R00621, EC 1.2.4.2). Catalysed by 2-oxoglutarate dehydrogenase E1 component: sucA (PcP3B5_23760). Then: 3-Carboxy-1-hydroxypropyl-ThPP + Enzyme N6-(lipoyl)lysine <=> [Dihydrolipoyllysine-residue succinyltransferase] S-succinyldihydrolipoyllysine + Thiamin diphosphate (R03316, EC 1.2.4.2). Catalysed by 2-oxoglutarate dehydrogenase E1 component: sucA. Alternatively: 2-Oxoglutarate + Enzyme N6-(lipoyl)lysine <=> [Dihydrolipoyllysine-residue succinyltransferase] S-succinyldihydrolipoyllysine + CO2 (R01700, EC 1.2.4.2). Catalysed by 2-oxoglutarate dehydrogenase E1 component: sucA.
Step 5: [Dihydrolipoyllysine-residue succinyltransferase] S-succinyldihydrolipoyllysine => Succinyl-CoA + Enzyme N6-(dihydrolipoyl)lysine. Succinyl-CoA + Enzyme N6-(dihydrolipoyl)lysine <=> CoA + [Dihydrolipoyllysine-residue succinyltransferase] S-succinyldihydrolipoyllysine (R02570, EC 2.3.1.61). Catalysed by 2-oxoglutarate dehydrogenase E2 component (dihydrolipoamide succinyltransferase): sucB (PcP3B5_23770).
Step 6: Enzyme N6-(dihydrolipoyl)lysine <=> Enzyme N6-(lipoyl)lysine. Enzyme N6-(dihydrolipoyl)lysine + NAD+ <=> Enzyme N6-(lipoyl)lysine + NADH + H+ (R07618, EC 1.8.1.4). Catalysed by dihydrolipoyl dehydrogenase: lpd (PcP3B5_23780), lpdV (PcP3B5_36010).
Step 7: Succinyl-CoA <=> Succinate. ATP + Succinate + CoA <=> ADP + Orthophosphate + Succinyl-CoA (R00405, EC 6.2.1.5). Catalysed by succinyl-CoA synthetase alpha subunit: sucD (PcP3B5_23810); succinyl-CoA synthetase beta subunit: sucC (PcP3B5_23800). Alternatively: Succinyl-CoA + Acetate <=> Acetyl-CoA + Succinate (R10343, EC 2.8.3.18). Catalysed by succinyl-CoA:acetate CoA-transferase: cat1 (PcP3B5_01650).
Step 8: Succinate <=> Fumarate. Quinone + Succinate <=> Hydroquinone + Fumarate (R02164, EC 1.3.5.1). Catalysed by succinate dehydrogenase flavoprotein subunit: sdhA_1 (PcP3B5_23730); succinate dehydrogenase iron-sulfur subunit: sdhB_1 (PcP3B5_23740), sdhB_2 (PcP3B5_27630); succinate dehydrogenase cytochrome b subunit: sdhC (PcP3B5_23710); succinate dehydrogenase membrane anchor subunit: sdhD (PcP3B5_23720).
Step 9: Fumarate <=> (S)-Malate. (S)-Malate <=> Fumarate + H2O (R01082, EC 4.2.1.2). Catalysed by fumarate hydratase, class I: fumB (PcP3B5_52920); fumarate hydratase, class II: fumC_1 (PcP3B5_11590), fumC_2 (PcP3B5_44100).
Step 10: (S)-Malate <=> Oxaloacetate. (S)-Malate + Quinone <=> Oxaloacetate + Hydroquinone (R00361, EC 1.1.5.4). Catalysed by malate dehydrogenase (quinone): mqo (PcP3B5_52530).

## Reaction sequence 4
Step 1: 5-Phospho-alpha-D-ribose 1-diphosphate + L-Glutamine <=> 5-Phosphoribosylamine. 5-Phosphoribosylamine + Diphosphate + L-Glutamate <=> L-Glutamine + 5-Phospho-alpha-D-ribose 1-diphosphate + H2O (R01072, EC 2.4.2.14). Catalysed by amidophosphoribosyltransferase: purF_1 (PcP3B5_17860).
Step 2: 5-Phosphoribosylamine <=> 5'-Phosphoribosylglycinamide. ATP + 5-Phosphoribosylamine + Glycine <=> ADP + Orthophosphate + 5'-Phosphoribosylglycinamide (R04144, EC 6.3.4.13). Catalysed by phosphoribosylamine---glycine ligase: purD (PcP3B5_56000).
Step 3: 5'-Phosphoribosylglycinamide <=> 5'-Phosphoribosyl-N-formylglycinamide. 10-Formyltetrahydrofolate + 5'-Phosphoribosylglycinamide <=> Tetrahydrofolate + 5'-Phosphoribosyl-N-formylglycinamide (R04325, EC 2.1.2.2). Catalysed by phosphoribosylglycinamide formyltransferase 1: purN (PcP3B5_48260). Alternatively: Formate + ATP + 5'-Phosphoribosylglycinamide <=> ADP + Orthophosphate + 5'-Phosphoribosyl-N-formylglycinamide (R06974, EC 6.3.1.21). Catalysed by phosphoribosylglycinamide formyltransferase 2: purT (PcP3B5_49460).
Step 4: 5'-Phosphoribosyl-N-formylglycinamide <=> 2-(Formamido)-N1-(5'-phosphoribosyl)acetamidine. ATP + 5'-Phosphoribosyl-N-formylglycinamide + L-Glutamine + H2O <=> ADP + Orthophosphate + 2-(Formamido)-N1-(5'-phosphoribosyl)acetamidine + L-Glutamate (R04463, EC 6.3.5.3). Catalysed by phosphoribosylformylglycinamidine synthase: purL (PcP3B5_49550).
Step 5: 2-(Formamido)-N1-(5'-phosphoribosyl)acetamidine <=> Aminoimidazole ribotide. ATP + 2-(Formamido)-N1-(5'-phosphoribosyl)acetamidine <=> ADP + Orthophosphate + Aminoimidazole ribotide (R04208, EC 6.3.3.1). Catalysed by phosphoribosylformylglycinamidine cyclo-ligase: purM (PcP3B5_48250).
Step 6: Aminoimidazole ribotide <=> 5-Carboxyamino-1-(5-phospho-D-ribosyl)imidazole. ATP + Aminoimidazole ribotide + HCO3- <=> ADP + Orthophosphate + 5-Carboxyamino-1-(5-phospho-D-ribosyl)imidazole (R07404, EC 6.3.4.18). Catalysed by 5-(carboxyamino)imidazole ribonucleotide synthase: purK (PcP3B5_61230).
Step 7: 5-Carboxyamino-1-(5-phospho-D-ribosyl)imidazole <=> 1-(5-Phospho-D-ribosyl)-5-amino-4-imidazolecarboxylate (R07405, EC 5.4.99.18). Catalysed by 5-(carboxyamino)imidazole ribonucleotide mutase: purE (PcP3B5_61240).
Step 8: 1-(5-Phospho-D-ribosyl)-5-amino-4-imidazolecarboxylate <=> 1-(5'-Phosphoribosyl)-5-amino-4-(N-succinocarboxamide)-imidazole. ATP + 1-(5-Phospho-D-ribosyl)-5-amino-4-imidazolecarboxylate + L-Aspartate <=> ADP + Orthophosphate + 1-(5'-Phosphoribosyl)-5-amino-4-(N-succinocarboxamide)-imidazole (R04591, EC 6.3.2.6). Catalysed by phosphoribosylaminoimidazole-succinocarboxamide synthase: purC (PcP3B5_46930).

This pathway is Metabolic pathways - Pseudomonas citronellolis.
KEGG pathway pcq01100
Class: Pathway map
